Oxidative Phosphorylation in an organism or community that the file does not name
Subsystem of iSB619 (mtefagh/sparseQFCA.jl), a genome-scale metabolic model of an organism or community that the file does not name. It holds 4 reactions and 21 genes.
The model file names no subsystems; reactions are grouped by the subsystem or pathway that their identifiers have in BiGG, VMH, KEGG or MetaCyc, so a group may be only a fragment of its pathway.

reaction | equation | compartment | EC | gene rule | PMID
G3PD5: Glycerol-3-phosphate dehydrogenase (ubiquinone-8) | N-Acetyl-D-glucosamine 1-phosphate [cytosol] + 10.3339 ATP C10H12N5O13P3 [cytosol] + Glycerol 3-phosphate [cytosol] + 0.0889772 GTP C10H12N5O14P3 [cytosol] + 5.80202 H2O [cytosol] + 39.9997 H+ [extracellular space] + 0.847222 5-Phospho-alpha-D-ribose 1-diphosphate [cytosol] + Ubiquinone-8 [cytosol] + 8.96359 UMP C9H11N2O9P [cytosol] + 39.6362 Uracil [extracellular space] + 4.52071 Urea CH4N2O [cytosol] + 0.0889772 Uridine [cytosol] + UTP C9H11N2O15P3 [cytosol] + 1.28132 L-Valine [extracellular space] + 1.46482 Xanthine [cytosol] -> 10.3339 ADP C10H12N5O10P2 [cytosol] + 4.52071 CO2 [cytosol] + Dihydroxyacetone phosphate [cytosol] + 0.0889772 GDP C10H12N5O11P2 [cytosol] + 31.3286 H+ [cytosol] + 9.04141 Ammonium [cytosol] + 1.28132 Phosphate [cytosol] + 1.84722 Diphosphate [cytosol] + Ubiquinol-8 [cytosol] + UDP-N-acetyl-D-glucosamine [cytosol] + 9.05257 UDP C9H11N2O12P2 [cytosol] + 39.6362 Uracil [cytosol] + 1.28132 L-Valine [cytosol] + 0.617598 Xanthine [extracellular space] + 0.847222 Xanthosine 5'-phosphate [cytosol] | several | - | SA_RS06450 and SA_RS11370 and SA_RS07420 and SA_RS05925 and SA2088 and SA_RS11965 and SA_RS11970 and SA_RS11975 and SA_RS11980 and SA_RS11985 and SA_RS11990 and SA_RS08115 and SA_RS02140 and SA_RS02140 and SA_RS02135 | -
NADH5: NADH dehydrogenase (ubiquinone-8 ) | H+ + NADH + Ubiquinone-8 -> NAD+ + Ubiquinol-8 | cytosol | - | SA_RS02350 and SA_RS03335 and SA_RS04560 and SA_RS04575 and SA_RS04630 and SA_RS09000 | -
POX: Pyruvate oxidase | H2O + Pyruvate + Ubiquinone-8 -> Acetate + CO2 + Ubiquinol-8 | cytosol | - | SA_RS13340 | -
NADTRHD: NAD transhydrogenase | NAD+ + NADPH -> NADH + NADP+ | cytosol | 1.6.1.1, 1.6.1.2, 1.6.1.3 | - | -

Genes: SA_RS06450, SA_RS11370, SA_RS07420, SA_RS05925, SA2088, SA_RS11965, SA_RS11970, SA_RS11975, SA_RS11980, SA_RS11985, SA_RS11990, SA_RS08115, SA_RS02140, SA_RS02135, SA_RS02350, SA_RS03335, SA_RS04560, SA_RS04575, SA_RS04630, SA_RS09000, SA_RS13340